Cell Wall/Membrane/Envelope Metabolism in an organism or community that the file does not name
Subsystem of SRR9220406.asm1 (Gibbons-Lab/2021_microbiome_course_data), a genome-scale metabolic model of an organism or community that the file does not name. It holds 3 reactions and 3 genes.
The model file names no subsystems; reactions are grouped by the subsystem or pathway that their identifiers have in BiGG, VMH, KEGG or MetaCyc, so a group may be only a fragment of its pathway.

1. Myo-inositol 1-phosphatase
   H2O + 1D-myo-Inositol 1-phosphate -> Myo-Inositol + Phosphate  (cytosol)
   Genes: k141_1_85

2. UDP-N-acetylglucosamine diphosphorylase
   N-Acetyl-D-glucosamine 1-phosphate + UTP + H+ -> Diphosphate + UDP-N-acetyl-D-glucosamine  (cytosol)
   Genes: k141_138_65

3. UDP-N-acetylglucosamine 1-carboxyvinyltransferase
   Phosphoenolpyruvate + UDP-N-acetyl-D-glucosamine -> Phosphate + UDP-N-acetyl-3-O-(1-carboxyvinyl)-D-glucosamine  (cytosol)
   Genes: k141_168_172